A KEGG organism pathway
Organism: Escherichia coli O44:H18 042 (EAEC) (Prokaryotes > Bacteria > Enterobacteria > Escherichia)
The steps and any description are KEGG's general ones. This genome's genes are matched to them by orthology.

## Reaction sequence 1
1) 6-Sulfo-beta-D-quinovose <=> 6-Deoxy-6-sulfo-D-fructose (R10765, EC 5.3.1.31). Catalysed by sulfoquinovose isomerase: EC042_4254.
2) 6-Deoxy-6-sulfo-D-fructose => 6-Deoxy-6-sulfo-D-fructose 1-phosphate. ATP + 6-Deoxy-6-sulfo-D-fructose <=> ADP + 6-Deoxy-6-sulfo-D-fructose 1-phosphate (R10970, EC 2.7.1.184). Catalysed by sulfofructose kinase: EC042_4257.
3) 6-Deoxy-6-sulfo-D-fructose 1-phosphate => (2S)-3-Sulfolactaldehyde. 6-Deoxy-6-sulfo-D-fructose 1-phosphate <=> Glycerone phosphate + (2S)-3-Sulfolactaldehyde (R10760, EC 4.1.2.57). Catalysed by sulfofructosephosphate aldolase: EC042_4255.
4) (2S)-3-Sulfolactaldehyde => (2S)-2,3-Dihydroxypropane-1-sulfonate. (2S)-2,3-Dihydroxypropane-1-sulfonate + NAD+ <=> (2S)-3-Sulfolactaldehyde + NADH + H+ (R10719, EC 1.1.1.373). Catalysed by 4-hydroxybutyrate dehydrogenase / sulfolactaldehyde 3-reductase: EC042_4256.

## Further reactions
(2R)-3-Sulfolactate <=> 3-Sulfopyruvate. (2R)-3-Sulfolactate + NAD+ <=> 3-Sulfopyruvate + NADH + H+ (R07136, EC 1.1.1.37). Catalysed by malate dehydrogenase: mdh (EC042_3521).

## Other genes on the map
EC042_4251: putative glycosyl hydrolase [K15922; EC 3.2.1.199]
EC042_4253: putative aldose 1-epimerase [K28636; EC 5.1.3.43]

This pathway is Sulfoquinovose metabolism - Escherichia coli O44:H18 042 (EAEC).
KEGG pathway elo00566

## Modules complete in this genome
Sulfoquinovose degradation, sulfoglycolytic Embden-Meyerhof pathway, beta-sulfoquinovose => (S)-DHPS (M01049)
